Cardiolipin Biosynthesis CL(i-12:0/a-15:0/i-13:0/a-15:0) (SMP0049895, PW050803)

Organism: Homo sapiens
Category: Disease

Description:
Cardiolipin (CL) is an important component of the inner mitochondrial membrane where it constitutes about 20% of the total lipid composition. It is essential for the optimal function of numerous enzymes that are involved in mitochondrial energy metabolism. (Wikipedia) Cardiolipin biosynthesis occurs mainly in the mitochondria, but there also exists an alternative synthesis route for CDP-diacylglycerol that takes place in the endoplasmic reticulum. This second route may supplement this pathway. All membrane-localized enzymes are coloured dark green in the image. First, dihydroxyacetone phosphate (or glycerone phosphate) from glycolysis is used by the cytosolic enzyme glycerol-3-phosphate dehydrogenase [NAD(+)] to synthesize sn-glycerol 3-phosphate. Second, the mitochondrial outer membrane enzyme glycerol-3-phosphate acyltransferase esterifies an acyl-group to the sn-1 position of sn-glycerol 3-phosphate to form 1-acyl-sn-glycerol 3-phosphate (lysophosphatidic acid or LPA). Third, the enzyme 1-acyl-sn-glycerol-3-phosphate acyltransferase converts LPA into phosphatidic acid (PA or 1,2-diacyl-sn-glycerol 3-phosphate) by esterifying an acyl-group to the sn-2 position of the glycerol backbone. PA is then transferred to the inner mitochondrial membrane to continue cardiolipin synthesis. Fourth, magnesium-dependent phosphatidate cytidylyltransferase catalyzes the conversion of PA into CDP-diacylglycerol. Fifth, CDP-diacylglycerol--glycerol-3-phosphate 3-phosphatidyltransferase synthesizes phosphatidylglycerophosphate (PGP). Sixth, phosphatidylglycerophosphatase and protein-tyrosine phosphatase dephosphorylates PGP to form phosphatidylglycerol (PG). Last, cardiolipin synthase catalyzes the synthesis of cardiolipin by transferring a phosphatidyl group from a second CDP-diacylglycerol to PG. It requires a divalent metal cation cofactor. Newly synthesized cardiolipins undergo remodeling, a process carried out by the enzyme tafazzin. A mutated tafazzin gene disrupts this post-synthetic remodeling and causes Barth syndrome (BTHS), an X-linked human disease (PMID: 16973164). BTHS patients seem to lack acyl specificity and consequently, many potential cardiolipin species can exist (PMID: 16226238).

Reactions:
1. NADH + Dihydroxyacetone phosphate + Hydrogen Ion => NAD + Glycerol 3-phosphate; catalyst: Glycerol-3-phosphate dehydrogenase [NAD(+)], cytoplasmic (GPD1)
2. Isododecanoyl-CoA + Glycerol 3-phosphate => Coenzyme A + LPA(i-12:0/0:0); catalyst: Glycerol-3-phosphate acyltransferase 1, mitochondrial (GPAM)
3. LPA(i-12:0/0:0) + Anteisopentadecanoyl-CoA => Coenzyme A + PA(i-12:0/a-15:0); catalyst: 1-acyl-sn-glycerol-3-phosphate acyltransferase epsilon (AGPAT5)
4. Cytidine triphosphate + PA(i-12:0/a-15:0) => CDP-DG(i-12:0/a-15:0) + Pyrophosphate; catalyst: Phosphatidate cytidylyltransferase 2 (CDS2); EC 2.7.7.41
5. CDP-DG(i-12:0/a-15:0) + Glycerol 3-phosphate => Cytidine monophosphate + PGP(i-12:0/a-15:0); catalyst: CDP-diacylglycerol--glycerol-3-phosphate 3-phosphatidyltransferase, mitochondrial (PGS1); EC 2.7.8.5
6. Water + PGP(i-12:0/a-15:0) => PG(i-12:0/a-15:0) + Phosphate; catalyst: Phosphatidylglycerophosphatase and protein-tyrosine phosphatase 1 (PTPMT1)
7. CDP-DG(i-13:0/a-15:0) + PG(i-12:0/a-15:0) => Cytidine monophosphate + CL(i-12:0/a-15:0/i-13:0/a-15:0); catalyst: Cardiolipin synthase (CRLS1)

Linked pathways:
Glycolysis via Dihydroxyacetone phosphate

Proteins:
Phosphatidate cytidylyltransferase 2 (CDS2, O95674); Cardiolipin synthase (CRLS1, Q9UJA2); CDP-diacylglycerol--glycerol-3-phosphate 3-phosphatidyltransferase, mitochondrial (PGS1, Q32NB8); Glycerol-3-phosphate acyltransferase 1, mitochondrial (GPAM, Q9HCL2); Glycerol-3-phosphate dehydrogenase [NAD(+)], cytoplasmic (GPD1, P21695); Phosphatidylglycerophosphatase and protein-tyrosine phosphatase 1 (PTPMT1, Q8WUK0); 1-acyl-sn-glycerol-3-phosphate acyltransferase epsilon (AGPAT5, Q9NUQ2)

Metabolites:
Anteisopentadecanoyl-CoA; CDP-DG(i-12:0/a-15:0); CDP-DG(i-13:0/a-15:0); CL(i-12:0/a-15:0/i-13:0/a-15:0); Coenzyme A; Cytidine monophosphate; Cytidine triphosphate; Dihydroxyacetone phosphate; Glycerol 3-phosphate; Hydrogen Ion; Isododecanoyl-CoA; LPA(i-12:0/0:0); NAD; NADH; PA(i-12:0/a-15:0); PG(i-12:0/a-15:0); PGP(i-12:0/a-15:0); Phosphate; Pyrophosphate; Water

References:
PMID 16678169, PMID 21173190, PMID 22409430, PMID 18238778, PMID 16460752, PMID 24549054, PMID 7772607, PMID 14702039, PMID 17974005